# Carbapenem biosynthesis - Pseudomonas sp. ATCC 13867
KEGG pathway pdr00332
Organism: Pseudomonas sp. ATCC 13867 (Prokaryotes > Bacteria > other Gammaproteobacteria > Pseudomonas)
Projected from a reference pathway through KEGG orthologs, so not all of it need apply to this organism.
Class: Metabolism > Biosynthesis of other secondary metabolites

[Reactions]
L-Glutamate => L-Glutamyl 5-phosphate. ATP + L-Glutamate <=> ADP + L-Glutamyl 5-phosphate (R00239, EC 2.7.2.11). Catalysed by glutamate 5-kinase: H681_04655.
L-Glutamyl 5-phosphate => L-Glutamate 5-semialdehyde. L-Glutamate 5-semialdehyde + Orthophosphate + NADP+ <=> L-Glutamyl 5-phosphate + NADPH + H+ (R03313, EC 1.2.1.41). Catalysed by glutamate-5-semialdehyde dehydrogenase: proA (H681_03270).
